A KEGG organism pathway
Organism: Campylobacter jejuni subsp. jejuni 81-176 (Prokaryotes > Bacteria > Campylobacterota > Campylobacter)
The steps and any description are KEGG's general ones. This genome's genes are matched to them by orthology.

[Reactions]
- L-Aspartate => 4-Phospho-L-aspartate. ATP + L-Aspartate <=> ADP + 4-Phospho-L-aspartate (R00480, EC 2.7.2.4). Catalysed by aspartate kinase: CJJ81176_0610.
- Sulfate => Adenylyl sulfate. ATP + Sulfate <=> Diphosphate + Adenylyl sulfate (R00529, EC 2.7.7.4). Catalysed by sulfate adenylyltransferase: CJJ81176_1596.
- Pyruvate + L-Aspartate 4-semialdehyde => (2S,4S)-4-Hydroxy-2,3,4,5-tetrahydrodipicolinate. L-Aspartate 4-semialdehyde + Pyruvate <=> (2S,4S)-4-Hydroxy-2,3,4,5-tetrahydrodipicolinate + H2O (R10147, EC 4.3.3.7). Catalysed by 4-hydroxy-tetrahydrodipicolinate synthase: dapA (CJJ81176_0827).
- (2S,4S)-4-Hydroxy-2,3,4,5-tetrahydrodipicolinate => 2,3,4,5-Tetrahydrodipicolinate. 2,3,4,5-Tetrahydrodipicolinate + NAD+ + H2O <=> (2S,4S)-4-Hydroxy-2,3,4,5-tetrahydrodipicolinate + NADH + H+ (R04198, EC 1.17.1.8). Catalysed by 4-hydroxy-tetrahydrodipicolinate reductase: dapB (CJJ81176_0228).
- (2S,4S)-4-Hydroxy-2,3,4,5-tetrahydrodipicolinate => 2,3,4,5-Tetrahydrodipicolinate. 2,3,4,5-Tetrahydrodipicolinate + NADP+ + H2O <=> (2S,4S)-4-Hydroxy-2,3,4,5-tetrahydrodipicolinate + NADPH + H+ (R04199, EC 1.17.1.8). Catalysed by 4-hydroxy-tetrahydrodipicolinate reductase: dapB.

[Other genes on the map]
- asd (CJJ81176_1042): aspartate-semialdehyde dehydrogenase [K00133; EC 1.2.1.11]

The pathway described above: Monobactam biosynthesis - Campylobacter jejuni subsp. jejuni 81-176
KEGG pathway cjj00261
Class: Metabolism > Biosynthesis of other secondary metabolites
